# Cardiolipin Biosynthesis CL(8:0/14:0/a-15:0/i-20:0) (SMP0674484)

Organism: Rattus norvegicus
Category: Metabolite Pathway / Metabolic
Propagated by homology from SMP0230334

## Summary
Cardiolipin (CL) is an important component of the inner mitochondrial membrane where it constitutes about 20% of the total lipid composition. It is essential for the optimal function of numerous enzymes that are involved in mitochondrial energy metabolism (Wikipedia). Cardiolipin biosynthesis occurs mainly in the mitochondria, but there also exists an alternative synthesis route for CDP-diacylglycerol that takes place in the endoplasmic reticulum. This second route may supplement this pathway. All membrane-localized enzymes are coloured dark green in the image. First, dihydroxyacetone phosphate (or glycerone phosphate) from glycolysis is used by the cytosolic enzyme glycerol-3-phosphate dehydrogenase [NAD(+)] to synthesize sn-glycerol 3-phosphate. Second, the mitochondrial outer membrane enzyme glycerol-3-phosphate acyltransferase esterifies an acyl-group to the sn-1 position of sn-glycerol 3-phosphate to form 1-acyl-sn-glycerol 3-phosphate (lysophosphatidic acid or LPA). Third, the enzyme 1-acyl-sn-glycerol-3-phosphate acyltransferase converts LPA into phosphatidic acid (PA or 1,2-diacyl-sn-glycerol 3-phosphate) by esterifying an acyl-group to the sn-2 position of the glycerol backbone. PA is then transferred to the inner mitochondrial membrane to continue cardiolipin synthesis. Fourth, magnesium-dependent phosphatidate cytidylyltransferase catalyzes the conversion of PA into CDP-diacylglycerol. Fifth, CDP-diacylglycerol--glycerol-3-phosphate 3-phosphatidyltransferase synthesizes phosphatidylglycerophosphate (PGP). Sixth, phosphatidylglycerophosphatase and protein-tyrosine phosphatase dephosphorylates PGP to form phosphatidylglycerol (PG). Last, cardiolipin synthase catalyzes the synthesis of cardiolipin by transferring a phosphatidyl group from a second CDP-diacylglycerol to PG. It requires a divalent metal cation cofactor.

## References
PMID 15057822, PMID 22673903, PMID 15489334, PMID 15632090